Pathway: Amino sugar and nucleotide sugar metabolism - Streptococcus iniae ISET0901
KEGG pathway siq00520
Organism: Streptococcus iniae ISET0901 (Prokaryotes > Bacteria > Bacilli > Streptococcus)
Derived from the reference map by orthology, which does not show that the pathway is active here.
Class: Metabolism > Glycan biosynthesis and metabolism

[UDP-MurNAc biosynthesis, Fru-6P => UDP-MurNAc (module M00995, complete in this genome)]
(1) D-Fructose 6-phosphate => D-Glucosamine 6-phosphate. L-Glutamine + D-Fructose 6-phosphate <=> L-Glutamate + D-Glucosamine 6-phosphate (R00768, EC 2.6.1.16). Catalysed by glutamine---fructose-6-phosphate transaminase (isomerizing): DQ08_04250.
(2) D-Glucosamine 6-phosphate <=> alpha-D-Glucosamine 1-phosphate. alpha-D-Glucosamine 1-phosphate <=> D-Glucosamine 6-phosphate (R02060, EC 5.4.2.10). Catalysed by phosphoglucosamine mutase: glmM (DQ08_03820).
(3) alpha-D-Glucosamine 1-phosphate => N-Acetyl-alpha-D-glucosamine 1-phosphate. Acetyl-CoA + alpha-D-Glucosamine 1-phosphate <=> CoA + N-Acetyl-alpha-D-glucosamine 1-phosphate (R05332, EC 2.3.1.157). Catalysed by bifunctional UDP-N-acetylglucosamine pyrophosphorylase / glucosamine-1-phosphate N-acetyltransferase: glmU (DQ08_07000).
(4) N-Acetyl-alpha-D-glucosamine 1-phosphate => UDP-N-acetyl-alpha-D-glucosamine. UTP + N-Acetyl-alpha-D-glucosamine 1-phosphate <=> Diphosphate + UDP-N-acetyl-alpha-D-glucosamine (R00416, EC 2.7.7.23). Catalysed by bifunctional UDP-N-acetylglucosamine pyrophosphorylase / glucosamine-1-phosphate N-acetyltransferase: glmU.
(5) UDP-N-acetyl-alpha-D-glucosamine => UDP-N-acetyl-3-(1-carboxyvinyl)-D-glucosamine. Phosphoenolpyruvate + UDP-N-acetyl-alpha-D-glucosamine <=> UDP-N-acetyl-3-(1-carboxyvinyl)-D-glucosamine + Orthophosphate (R00660, EC 2.5.1.7). Catalysed by UDP-N-acetylglucosamine 1-carboxyvinyltransferase: DQ08_03200, DQ08_05820.
(6) UDP-N-acetyl-3-(1-carboxyvinyl)-D-glucosamine => UDP-N-acetylmuramate. UDP-N-acetylmuramate + NAD+ <=> UDP-N-acetyl-3-(1-carboxyvinyl)-D-glucosamine + NADH + H+ (R03191, EC 1.3.1.98). Catalysed by UDP-N-acetylmuramate dehydrogenase: murB (DQ08_05170). Alternatively: UDP-N-acetylmuramate + NADP+ <=> UDP-N-acetyl-3-(1-carboxyvinyl)-D-glucosamine + NADPH + H+ (R03192, EC 1.3.1.98). Catalysed by UDP-N-acetylmuramate dehydrogenase: murB.

[UDP-Glc biosynthesis, Glc => UDP-Glc (module M00549, complete in this genome)]
(1) alpha-D-Glucose => alpha-D-Glucose 6-phosphate. ATP + alpha-D-Glucose <=> ADP + alpha-D-Glucose 6-phosphate (R01786, EC 2.7.1.2). Catalysed by glucokinase: DQ08_02695.
(2) alpha-D-Glucose 6-phosphate <=> D-Glucose 1-phosphate. D-Glucose 1-phosphate <=> alpha-D-Glucose 6-phosphate (R00959, EC 5.4.2.2). Catalysed by phosphoglucomutase: DQ08_04530.
(3) D-Glucose 1-phosphate <=> UDP-glucose. UTP + D-Glucose 1-phosphate <=> Diphosphate + UDP-glucose (R00289, EC 2.7.7.9). Catalysed by UTP--glucose-1-phosphate uridylyltransferase: DQ08_09385.

[UDP-Gal biosynthesis, Gal => UDP-Gal (module M00554, complete in this genome)]
(1) alpha-D-Galactose => alpha-D-Galactose 1-phosphate. ATP + alpha-D-Galactose <=> ADP + alpha-D-Galactose 1-phosphate (R01092, EC 2.7.1.6). Catalysed by galactokinase: DQ08_01415.
(2) alpha-D-Galactose 1-phosphate <=> UDP-alpha-D-galactose. UDP-glucose + alpha-D-Galactose 1-phosphate <=> D-Glucose 1-phosphate + UDP-alpha-D-galactose (R00955, EC 2.7.7.12). Catalysed by UDPglucose--hexose-1-phosphate uridylyltransferase: DQ08_01420.

[Further reactions]
UDP-glucose => UDP-glucuronate. UDP-glucose + H2O + 2 NAD+ <=> UDP-glucuronate + 2 NADH + 2 H+ (R00286, EC 1.1.1.22). Catalysed by UDPglucose 6-dehydrogenase: DQ08_09410, DQ08_04090.
D-Fructose 6-phosphate <=> D-Mannose 6-phosphate. D-Mannose 6-phosphate <=> D-Fructose 6-phosphate (R00772, EC 5.3.1.8). Catalysed by mannose-6-phosphate isomerase: DQ08_08460.
UDP-glucose <=> UDP-alpha-D-galactose (R00291, EC 5.1.3.2). Catalysed by UDP-glucose 4-epimerase: DQ08_01425.
D-Glucosamine 6-phosphate => D-Fructose 6-phosphate. D-Glucosamine 6-phosphate + H2O <=> D-Fructose 6-phosphate + Ammonia (R00765, EC 3.5.99.6). Catalysed by glucosamine-6-phosphate deaminase: DQ08_03020.
N-Acetyl-D-mannosamine 6-phosphate <=> N-Acetyl-D-glucosamine 6-phosphate. N-Acetyl-D-glucosamine 6-phosphate <=> N-Acetyl-D-mannosamine 6-phosphate (R02087, EC 5.1.3.9). Catalysed by N-acylglucosamine-6-phosphate 2-epimerase: DQ08_09160, DQ08_09190.
N-Acetyl-D-glucosamine 6-phosphate => D-Glucosamine 6-phosphate. N-Acetyl-D-glucosamine 6-phosphate + H2O <=> D-Glucosamine 6-phosphate + Acetate (R02059, EC 3.5.1.25). Catalysed by N-acetylglucosamine-6-phosphate deacetylase: DQ08_07980.
Chitobiose => N-Acetyl-D-glucosamine. Chitobiose + H2O <=> 2 N-Acetyl-D-glucosamine (R00022, EC 3.2.1.52). Catalysed by beta-N-acetylhexosaminidase: DQ08_03250; hexosaminidase: DQ08_01575.
alpha-D-Glucose 6-phosphate <=> beta-D-Fructose 6-phosphate (R02740, EC 5.3.1.9). Catalysed by glucose-6-phosphate isomerase: pgi (DQ08_09430).
alpha-D-Glucose 6-phosphate <=> D-Fructose 6-phosphate (R13199, EC 5.3.1.9). Catalysed by glucose-6-phosphate isomerase: pgi.
D-Glucose 1-phosphate <=> ADP-glucose. ATP + D-Glucose 1-phosphate <=> Diphosphate + ADP-glucose (R00948, EC 2.7.7.27). Catalysed by glucose-1-phosphate adenylyltransferase: glgC (DQ08_05880).
D-Mannose => D-Mannose 6-phosphate. Protein N(pi)-phospho-L-histidine + D-Mannose <=> Protein histidine + D-Mannose 6-phosphate (R02630, EC 2.7.1.191). Catalysed by mannose PTS system EIIA component: DQ08_00310; mannose PTS system EIIAB component: DQ08_08140; mannose PTS system EIIC component: DQ08_08145, DQ08_00300; mannose PTS system EIID component: DQ08_08150, DQ08_00305.
D-Fructose => D-Fructose 6-phosphate. ATP + D-Fructose <=> ADP + D-Fructose 6-phosphate (R00760, EC 2.7.1.4). Catalysed by fructokinase: DQ08_08465.

[Other genes on the map]
DQ08_09135: N-acetylneuraminate lyase [K01639; EC 4.1.3.3]

[Modules complete in this genome]
UDP-Glc biosynthesis, Glc => UDP-Glc (M00549)
UDP-Gal biosynthesis, Gal => UDP-Gal (M00554)
UDP-GlcNAc biosynthesis, prokaryotes, Fru-6P => UDP-GlcNAc (M00909)
UDP-MurNAc biosynthesis, Fru-6P => UDP-MurNAc (M00995)
